EMBL GEMs Dietzia alimentaria BP 27 1: Membrane bioenergetics
Organism: Dietzia alimentaria BP 27 1
3 reactions and 1 gene.
The model file names no subsystems; reactions are grouped by the subsystem or pathway that their identifiers have in BiGG, VMH, KEGG or MetaCyc, so a group may be only a fragment of its pathway.

1. FMN reductase  NADPH dependent
   FMN + H+ + NADPH → NADP+ + Flavin mononucleotide reduced  (cytosol)

2. Menauinol oxidase  72 protons
   4 H+ [cytosol] + 0.5 O2 [cytosol] + Menaquinol 7 [cytosol] → H2O [cytosol] + 4 H+ [extracellular space] + Menaquinone 7 [cytosol]

3. NADH dehydrogenase  Menaquinone 7  no proton
   H+ + NADH + Menaquinone 7 → NAD+ + Menaquinol 7  (cytosol)
   Genes: WP_069388387.1